# RNA degradation - Coxiella burnetii CbuG_Q212
KEGG pathway cbg03018
Organism: Coxiella burnetii CbuG_Q212 (Prokaryotes > Bacteria > other Gammaproteobacteria > Coxiella)
Genes are placed on KEGG's reference pathway by orthology. The organism may not use every step.
Class: Genetic Information Processing > Folding, sorting and degradation

## Genes
  nudH (CbuG_0460): bis(5'-nucleosyl)-tetraphosphatase (asymmetrical) [K08311; EC 3.6.1.-]
  CbuG_1527: ribonuclease E [K08300; EC 3.1.26.12]
  eno (CbuG_0347): enolase [K01689; EC 4.2.1.11]
  pnp (CbuG_1149): polyribonucleotide nucleotidyltransferase [K00962; EC 2.7.7.8]
  rhlE (CbuG_1335): ATP-dependent RNA helicase [K11927; EC 5.6.2.7]
  rnr (CbuG_0913): ribonuclease R [K12573; EC 3.1.13.1]
  recQ (CbuG_1541): ATP-dependent DNA helicase [K03654; EC 5.6.2.4]
  rho (CbuG_2087): transcription termination factor rho [K03628]
  pfkA (CbuG_1664): 6-phosphofructokinase [K00850; EC 2.7.1.11]
  dnaK (CbuG_0718): chaperone protein [K04043]
  groEL (CbuG_0099): 60 kDa chaperonin GROEL [K04077; EC 5.6.1.7]
  pcnB (CbuG_1720): poly(A) polymerase [K00970; EC 2.7.7.19]
